Pathway: Biosynthesis of secondary metabolites - Pseudomonas sp. NS1(2017) (part 2 of 3)
KEGG pathway psns01110
Organism: Pseudomonas sp. NS1(2017) (Prokaryotes > Bacteria > other Gammaproteobacteria > Pseudomonas)
Genes are placed on KEGG's reference pathway by orthology. The organism may not use every step.
Only part of this genome's gene assignments is listed here.

[Glyoxylate cycle (module M00012, partly present)]
3. cis-Aconitate <=> Isocitrate. Isocitrate <=> cis-Aconitate + H2O (R01900, EC 4.2.1.3). Catalysed by aconitate hydratase 2 / 2-methylisocitrate dehydratase: acnB; aconitate hydratase A / 2-methylisocitrate dehydratase: acnA.
4. Isocitrate <=> Glyoxylate. Isocitrate <=> Succinate + Glyoxylate (R00479, EC 4.1.3.1). Catalysed by isocitrate/methylisocitrate lyase: CI807_18160.
5. Acetyl-CoA + Glyoxylate <=> (S)-Malate. (S)-Malate + CoA <=> Acetyl-CoA + H2O + Glyoxylate (R00472, EC 2.3.3.9). Catalysed by malate synthase: CI807_03740.
6. (S)-Malate <=> Oxaloacetate. Reaction R00342.

[Trehalose biosynthesis, D-glucose-1P => trehalose (module M00565, partly present)]
1. D-Glucose 1-phosphate <=> ADP-glucose. Reaction R00948.
2. ADP-glucose <=> Amylose. ADP-glucose + Amylose <=> ADP + Amylose (R02421, EC 2.4.1.21). Catalysed by starch synthase: CI807_23290.
3. Amylose <=> Starch (R02110, EC 2.4.1.18). Catalysed by 1,4-alpha-glucan branching enzyme: CI807_20590.
4. Starch <=> Maltodextrin. Starch + n H2O <=> (n+1) Maltodextrin (R11261, EC 3.2.1.68). Catalysed by isoamylase: glgX (CI807_23315).
5. Maltodextrin <=> 1-alpha-D-[(1->4)-alpha-D-Glucosyl](n-1)-alpha-D-glucopyranoside (R01824, EC 5.4.99.15). Catalysed by (1->4)-alpha-D-glucan 1-alpha-D-glucosylmutase: CI807_23305.
6. 1-alpha-D-[(1->4)-alpha-D-Glucosyl](n-1)-alpha-D-glucopyranoside <=> alpha,alpha-Trehalose. 1-alpha-D-[(1->4)-alpha-D-Glucosyl](n-1)-alpha-D-glucopyranoside + H2O <=> alpha,alpha-Trehalose + Maltodextrin (R11256, EC 3.2.1.141). Catalysed by maltooligosyltrehalose trehalohydrolase: treZ (CI807_23295).

[Ornithine-ammonia cycle (module M00978, partly present)]
1. Ammonia <=> L-Glutamine. ATP + L-Glutamate + Ammonia <=> ADP + Orthophosphate + L-Glutamine (R00253, EC 6.3.1.2). Catalysed by glutamine synthetase: CI807_04955, CI807_04965, glnA (CI807_08415), CI807_14430, CI807_19725, CI807_26480.
2. L-Glutamine <=> Carbamoyl phosphate. 2 ATP + L-Glutamine + HCO3- + H2O <=> 2 ADP + Orthophosphate + L-Glutamate + Carbamoyl phosphate (R00575, EC 6.3.5.5). Catalysed by carbamoyl-phosphate synthase large subunit: carB (CI807_01900); carbamoyl-phosphate synthase small subunit: CI807_01905.
3. Carbamoyl phosphate <=> L-Citrulline. Carbamoyl phosphate + L-Ornithine <=> Orthophosphate + L-Citrulline (R01398, EC 2.1.3.3). Catalysed by ornithine carbamoyltransferase: argF (CI807_12690), CI807_30685.
4. L-Citrulline <=> N-(L-Arginino)succinate. ATP + L-Citrulline + L-Aspartate <=> AMP + Diphosphate + N-(L-Arginino)succinate (R01954, EC 6.3.4.5). Catalysed by argininosuccinate synthase: CI807_12735.
5. N-(L-Arginino)succinate <=> L-Arginine. N-(L-Arginino)succinate <=> Fumarate + L-Arginine (R01086, EC 4.3.2.1). Catalysed by argininosuccinate lyase: argH (CI807_05385), argH (CI807_30050).
6. L-Arginine <=> CO2 + Ammonia. Reaction R13308.

[Pantothenate biosynthesis, valine/L-aspartate => pantothenate (module M00119, partly present)]
1. L-Valine <=> 3-Methyl-2-oxobutanoic acid. Reaction R01214 (CI807_26665), as in step 5 of module M00019.
2. 3-Methyl-2-oxobutanoic acid <=> 2-Dehydropantoate. 5,10-Methylenetetrahydrofolate + 3-Methyl-2-oxobutanoic acid + H2O <=> Tetrahydrofolate + 2-Dehydropantoate (R01226, EC 2.1.2.11). Catalysed by 3-methyl-2-oxobutanoate hydroxymethyltransferase: panB (CI807_01770), panB (CI807_21200).
3. 2-Dehydropantoate <=> (R)-Pantoate. (R)-Pantoate + NADP+ <=> 2-Dehydropantoate + NADPH + H+ (R02472, EC 1.1.1.169). Catalysed by 2-dehydropantoate 2-reductase: CI807_15590, CI807_30880.
4. New starting compound: L-Aspartate <=> beta-Alanine. Reaction R00489.
5. (R)-Pantoate + beta-Alanine <=> Pantothenate. ATP + (R)-Pantoate + beta-Alanine <=> AMP + Diphosphate + Pantothenate (R02473, EC 6.3.2.1). Catalysed by pantoate--beta-alanine ligase: CI807_01775.

[C10-C20 isoprenoid biosynthesis, bacteria (module M00364, partly present)]
1. Dimethylallyl diphosphate + Isopentenyl diphosphate <=> Geranyl diphosphate. Dimethylallyl diphosphate + Isopentenyl diphosphate <=> Diphosphate + Geranyl diphosphate (R01658, EC 2.5.1.1). Catalysed by geranylgeranyl diphosphate synthase, type II: CI807_02755.
2. Geranyl diphosphate + Isopentenyl diphosphate <=> trans,trans-Farnesyl diphosphate. Geranyl diphosphate + Isopentenyl diphosphate <=> Diphosphate + trans,trans-Farnesyl diphosphate (R02003, EC 2.5.1.10). Catalysed by geranylgeranyl diphosphate synthase, type II: CI807_02755.
3. trans,trans-Farnesyl diphosphate + Isopentenyl diphosphate <=> Geranylgeranyl diphosphate. trans,trans-Farnesyl diphosphate + Isopentenyl diphosphate <=> Diphosphate + Geranylgeranyl diphosphate (R02061, EC 2.5.1.29). Catalysed by geranylgeranyl diphosphate synthase, type II: CI807_02755.

[Further reactions]
OPC8-CoA <=> trans-2-Enoyl-OPC8-CoA. OPC8-CoA + FAD <=> trans-2-Enoyl-OPC8-CoA + FADH2 (R07888, EC 1.3.3.6). Catalysed by acyl-CoA oxidase: CI807_03770.
3-Oxo-OPC8-CoA <=> OPC6-CoA. OPC6-CoA + Acetyl-CoA <=> CoA + 3-Oxo-OPC8-CoA (R07891, EC 2.3.1.16). Catalysed by acetyl-CoA acyltransferase: fadA (CI807_14635), CI807_27685.
OPC6-CoA <=> trans-2-Enoyl-OPC6-CoA. OPC6-CoA + FAD <=> trans-2-Enoyl-OPC6-CoA + FADH2 (R07892, EC 1.3.3.6). Catalysed by acyl-CoA oxidase: CI807_03770.
3-Oxo-OPC6-CoA <=> OPC4-CoA. OPC4-CoA + Acetyl-CoA <=> CoA + 3-Oxo-OPC6-CoA (R07895, EC 2.3.1.16). Catalysed by acetyl-CoA acyltransferase: fadA, CI807_27685.
OPC4-CoA <=> trans-2-Enoyl-OPC4-CoA. OPC4-CoA + FAD <=> trans-2-Enoyl-OPC4-CoA + FADH2 (R07896, EC 1.3.3.6). Catalysed by acyl-CoA oxidase: CI807_03770.
3-Oxo-OPC4-CoA <=> (+)-7-Isojasmonic acid CoA. (+)-7-Isojasmonic acid CoA + Acetyl-CoA <=> CoA + 3-Oxo-OPC4-CoA (R07899, EC 2.3.1.16). Catalysed by acetyl-CoA acyltransferase: fadA, CI807_27685.
Acetyl-CoA <=> Acetoacetyl-CoA. 2 Acetyl-CoA <=> CoA + Acetoacetyl-CoA (R00238, EC 2.3.1.16, 2.3.1.9). Catalysed by acetyl-CoA C-acetyltransferase: CI807_09990, CI807_22550, CI807_24040, CI807_26545, CI807_29520; acetyl-CoA acyltransferase: fadA, CI807_27685.
(S)-3-Hydroxy-3-methylglutaryl-CoA <=> (R)-Mevalonate. (R)-Mevalonate + CoA + 2 NAD+ <=> (S)-3-Hydroxy-3-methylglutaryl-CoA + 2 NADH + 2 H+ (R02081, EC 1.1.1.88). Catalysed by hydroxymethylglutaryl-CoA reductase: CI807_24945.
trans-Anhydromevalonate 5-phosphate <=> Isopentenyl phosphate. trans-Anhydromevalonate 5-phosphate <=> Isopentenyl phosphate + CO2 (R12895, EC 4.1.1.126). Catalysed by flavin prenyltransferase: CI807_02615.
Chorismate <=> Isochorismate (R01717, EC 5.4.4.2). Catalysed by salicylate biosynthesis isochorismate synthase: CI807_21700.
1,4-Dihydroxy-2-naphthoyl-CoA <=> 1,4-Dihydroxy-2-naphthoate. 1,4-Dihydroxy-2-naphthoyl-CoA + H2O <=> 1,4-Dihydroxy-2-naphthoate + CoA (R07262, EC 3.1.2.28). Catalysed by 1,4-dihydroxy-2-naphthoyl-CoA hydrolase: CI807_16225.
2-Phosphoglycolate <=> Glycolate. 2-Phosphoglycolate + H2O <=> Glycolate + Orthophosphate (R01334, EC 3.1.3.18). Catalysed by phosphoglycolate phosphatase: CI807_03310, CI807_06680, CI807_29770.
Hydrogen peroxide <=> Oxygen. 2 Hydrogen peroxide <=> Oxygen + 2 H2O (R00009, EC 1.11.1.6). Catalysed by catalase: CI807_02120, CI807_02950, CI807_06810, CI807_17305, CI807_18010, CI807_25835.
Glycine <=> L-Serine. 5,10-Methylenetetrahydrofolate + Glycine + H2O <=> Tetrahydrofolate + L-Serine (R00945, EC 2.1.2.1). Catalysed by glycine hydroxymethyltransferase: glyA (CI807_02085), glyA (CI807_03915).
Hydroxypyruvate <=> D-Glycerate. D-Glycerate + NAD+ <=> Hydroxypyruvate + NADH + H+ (R01388, EC 1.1.1.29, 1.1.1.81). Catalysed by glycerate dehydrogenase: CI807_11490; glyoxylate/hydroxypyruvate/2-ketogluconate reductase: CI807_11700.
Hydroxypyruvate <=> D-Glycerate. D-Glycerate + NADP+ <=> Hydroxypyruvate + NADPH + H+ (R01392, EC 1.1.1.79, 1.1.1.81). Catalysed by glyoxylate/hydroxypyruvate/2-ketogluconate reductase: CI807_11700.
Glycine <=> Ammonia. Glycine + Tetrahydrofolate + NAD+ <=> 5,10-Methylenetetrahydrofolate + Ammonia + CO2 + NADH + H+ (R01221, EC 1.4.1.27). Catalysed by glycine cleavage system P protein (glycine dehydrogenase): gcvP (CI807_30710); dihydrolipoyl dehydrogenase: lpdA (CI807_16110), lpdA (CI807_26660); glycine cleavage system T protein (aminomethyltransferase): gcvT (CI807_05080), gcvT (CI807_30720); glycine cleavage system H protein: gcvH (CI807_05075), gcvH (CI807_30705).
Demethylmenaquinol <=> Menaquinol. Demethylmenaquinol + S-Adenosyl-L-methionine <=> Menaquinol + S-Adenosyl-L-homocysteine (R09736, EC 2.1.1.163). Catalysed by demethylmenaquinone methyltransferase / 2-methoxy-6-polyprenyl-1,4-benzoquinol methylase: CI807_08640.
D-Fructose 6-phosphate <=> D-Mannose 6-phosphate. D-Mannose 6-phosphate <=> D-Fructose 6-phosphate (R00772, EC 5.3.1.8). Catalysed by mannose-1-phosphate guanylyltransferase / mannose-6-phosphate isomerase: CI807_11760, CI807_16905.
D-Mannose 6-phosphate <=> D-Mannose 1-phosphate (R01818, EC 5.4.2.8). Catalysed by phosphomannomutase / phosphoglucomutase: CI807_05645.
D-Mannose 1-phosphate <=> GDP-mannose. GTP + D-Mannose 1-phosphate <=> Diphosphate + GDP-mannose (R00885, EC 2.7.7.13). Catalysed by mannose-1-phosphate guanylyltransferase: CI807_07385, CI807_15315; mannose-1-phosphate guanylyltransferase / mannose-6-phosphate isomerase: CI807_11760, CI807_16905.
L-Galactose <=> L-Galactono-1,4-lactone. L-Galactose + NAD+ <=> L-Galactono-1,4-lactone + NADH + H+ (R07675, EC 1.1.1.122). Catalysed by D-threo-aldose 1-dehydrogenase: CI807_19745.
Indoleglycerol phosphate <=> Indole. Indoleglycerol phosphate <=> Indole + D-Glyceraldehyde 3-phosphate (R02340, EC 4.2.1.20). Catalysed by tryptophan synthase alpha chain: CI807_06625; tryptophan synthase beta chain: trpB.
L-Methionine <=> S-Adenosyl-L-methionine. Orthophosphate + Diphosphate + S-Adenosyl-L-methionine <=> ATP + L-Methionine + H2O (R00177, EC 2.5.1.6). Catalysed by S-adenosylmethionine synthetase: CI807_04195.
L-Arogenate <=> L-Phenylalanine. L-Arogenate <=> L-Phenylalanine + H2O + CO2 (R00691, EC 4.2.1.51, 4.2.1.91). Catalysed by cyclohexadienyl dehydratase: CI807_14425; chorismate mutase / prephenate dehydratase: pheA.
3-Dehydroshikimate <=> 3,4-Dihydroxybenzoate. 3-Dehydroshikimate <=> 3,4-Dihydroxybenzoate + H2O (R01627, EC 4.2.1.118). Catalysed by 3-dehydroshikimate dehydratase: CI807_02255.
L-Glutamate + L-Cysteine => gamma-L-Glutamyl-L-cysteine. ATP + L-Glutamate + L-Cysteine <=> ADP + Orthophosphate + gamma-L-Glutamyl-L-cysteine (R00894, EC 6.3.2.2). Catalysed by glutamate---cysteine ligase: CI807_07795.
trans,trans-Farnesyl diphosphate <=> di-trans,poly-cis-Undecaprenyl diphosphate. trans,trans-Farnesyl diphosphate + 8 Isopentenyl diphosphate <=> di-trans,poly-cis-Undecaprenyl diphosphate + 8 Diphosphate (R06447, EC 2.5.1.31). Catalysed by undecaprenyl diphosphate synthase: uppS (CI807_13245).
trans,trans-Farnesyl diphosphate <=> all-trans-Octaprenyl diphosphate. trans,trans-Farnesyl diphosphate + 5 Isopentenyl diphosphate <=> all-trans-Octaprenyl diphosphate + 5 Diphosphate (R09248, EC 2.5.1.90). Catalysed by octaprenyl-diphosphate synthase: CI807_00815.
Acyl-carrier protein + Malonyl-CoA <=> Malonyl-[acyl-carrier protein]. Malonyl-CoA + Acyl-carrier protein <=> CoA + Malonyl-[acyl-carrier protein] (R01626, EC 2.3.1.39). Catalysed by [acyl-carrier-protein] S-malonyltransferase: fabD (CI807_29740).
Acetyl-CoA <=> Malonyl-CoA. ATP + Acetyl-CoA + HCO3- <=> ADP + Orthophosphate + Malonyl-CoA (R00742, EC 6.4.1.2). Catalysed by acetyl-CoA carboxylase, biotin carboxylase subunit: accC (CI807_09805); acetyl-CoA carboxylase carboxyl transferase subunit alpha: CI807_13305; acetyl-CoA carboxylase carboxyl transferase subunit beta: CI807_27040; acetyl-CoA carboxylase biotin carboxyl carrier protein: accB (CI807_09810).
Acetate <=> Acetyl-CoA. ATP + Acetate + CoA <=> AMP + Diphosphate + Acetyl-CoA (R00235, EC 6.2.1.1). Catalysed by acetyl-CoA synthetase: acs (CI807_01785), CI807_25275.
Propanoyl-CoA + Acetyl-CoA <=> 2-Methylacetoacetyl-CoA. Propanoyl-CoA + Acetyl-CoA <=> CoA + 2-Methylacetoacetyl-CoA (R00927, EC 2.3.1.16). Catalysed by acetyl-CoA acyltransferase: fadA, CI807_27685.
cis-beta-D-Glucosyl-2-hydroxycinnamate <=> cis-2-Hydroxycinnamate. cis-beta-D-Glucosyl-2-hydroxycinnamate + H2O <=> cis-2-Hydroxycinnamate + D-Glucose (R04998, EC 3.2.1.21). Catalysed by beta-glucosidase: CI807_13885.
Malonyl-CoA <=> Dodecanoyl-[acyl-carrier protein]. Malonyl-CoA + Acetyl-CoA <=> Dodecanoyl-[acyl-carrier protein] (R11671). Catalysed by 3-oxoacyl-[acyl-carrier protein] reductase: CI807_07755, CI807_08810, CI807_09985, CI807_12280, CI807_12285, CI807_16985, CI807_18720, CI807_24050, CI807_25610, CI807_26440, CI807_29440, fabG (CI807_29735); [acyl-carrier-protein] S-malonyltransferase: fabD.
4-Hydroxybenzoyl-CoA <=> 4-Hydroxybenzoate. 4-Hydroxybenzoyl-CoA + H2O <=> 4-Hydroxybenzoate + CoA (R01301, EC 3.1.2.23). Catalysed by 4-hydroxybenzoyl-CoA thioesterase: ybgC (CI807_30805).
L-Aspartate <=> Oxaloacetate. L-Aspartate + 2-Oxoglutarate <=> Oxaloacetate + L-Glutamate (R00355, EC 2.6.1.1). Catalysed by aspartate aminotransferase: CI807_17215, CI807_21060; aspartate aminotransferase: CI807_28415.
Oxaloacetate <=> Phosphoenolpyruvate. ATP + Oxaloacetate <=> ADP + Phosphoenolpyruvate + CO2 (R00341, EC 4.1.1.49). Catalysed by phosphoenolpyruvate carboxykinase (ATP): CI807_07845.
Phosphoenolpyruvate + Glycerone <=> Pyruvate + Glycerone phosphate (R01012, EC 2.7.1.121). Catalysed by phosphoenolpyruvate---glycerone phosphotransferase subunit DhaK: CI807_24680.
Pyruvate <=> Phosphoenolpyruvate. ATP + Pyruvate + H2O <=> AMP + Phosphoenolpyruvate + Orthophosphate (R00199, EC 2.7.9.2). Catalysed by pyruvate, water dikinase: CI807_29310.
Pyruvate <=> Phosphoenolpyruvate. ATP + Pyruvate <=> ADP + Phosphoenolpyruvate (R00200, EC 2.7.1.40). Catalysed by pyruvate kinase: pyk (CI807_15995), pyk (CI807_30980).
Pyruvate <=> Acetyl-CoA. Pyruvate + CoA + NAD+ <=> Acetyl-CoA + CO2 + NADH + H+ (R00209, EC 1.2.1.104). Catalysed by pyruvate dehydrogenase E1 component: aceE (CI807_09000), CI807_20695, aceE (CI807_25950); dihydrolipoyl dehydrogenase: lpdA; pyruvate dehydrogenase E2 component (dihydrolipoyllysine-residue acetyltransferase): aceF (CI807_08995).
4-Coumarate <=> 4-Hydroxystyrene. 4-Coumarate <=> 4-Hydroxystyrene + CO2 (R02952, EC 4.1.1.102). Catalysed by flavin prenyltransferase: CI807_02615.
Dopamine <=> 3,4-Dihydroxyphenylacetaldehyde. Dopamine + H2O + Oxygen <=> 3,4-Dihydroxyphenylacetaldehyde + Ammonia + Hydrogen peroxide (R04300, EC 1.4.3.4). Catalysed by monoamine oxidase: CI807_17795.
L-Tyrosine <=> 3-(4-Hydroxyphenyl)pyruvate. L-Tyrosine + 2-Oxoglutarate <=> 3-(4-Hydroxyphenyl)pyruvate + L-Glutamate (R00734, EC 2.6.1.1, 2.6.1.57, 2.6.1.9). Catalysed by aspartate aminotransferase: CI807_17215, CI807_21060; aspartate aminotransferase: CI807_28415; histidinol-phosphate aminotransferase: CI807_00595, CI807_11390, CI807_15275; aromatic-amino-acid transaminase: CI807_27155.
Dimethylallyl diphosphate <=> tRNA containing 6-isopentenyladenosine. Dimethylallyl diphosphate + tRNA adenine <=> Diphosphate + tRNA containing 6-isopentenyladenosine (R01122, EC 2.5.1.75). Catalysed by tRNA dimethylallyltransferase: CI807_09300.
Dimethylallyl diphosphate <=> 1-Hydroxy-2-methyl-2-butenyl 4-diphosphate. Dimethylallyl diphosphate + 2 Oxidized ferredoxin + H2O <=> 1-Hydroxy-2-methyl-2-butenyl 4-diphosphate + 2 Reduced ferredoxin + 2 H+ (R08210, EC 1.17.7.4). Catalysed by 4-hydroxy-3-methylbut-2-en-1-yl diphosphate reductase: CI807_10675.
Menaquinone <=> Menaquinol. Menaquinone + H+ + NADH <=> Menaquinol + NAD+ (R02964, EC 1.6.5.2). Catalysed by NAD(P)H dehydrogenase (quinone): CI807_02720, CI807_17570, CI807_20635; NAD(P)H dehydrogenase (quinone): wrbA (CI807_18330).
2,3-Dihydroxybenzoate <=> Enterochelin. 6 ATP + 3 2,3-Dihydroxybenzoate + 3 L-Serine <=> Enterochelin + 6 AMP + 6 Diphosphate (R07644, EC 6.3.2.14). Catalysed by enterobactin synthetase component D / holo-[acyl-carrier protein] synthase: CI807_29820; 2,3-dihydroxybenzoate---[aryl-carrier protein] ligase: CI807_21715.
Isochorismate <=> Salicylate. Isochorismate <=> Salicylate + Pyruvate (R06602, EC 4.2.99.21). Catalysed by isochorismate pyruvate lyase: CI807_21705.
Phylloquinol <=> Phylloquinone. Phylloquinone + NADH + H+ <=> Phylloquinol + NAD+ (R03816, EC 1.6.5.2). Catalysed by NAD(P)H dehydrogenase (quinone): CI807_02720, CI807_17570, CI807_20635; NAD(P)H dehydrogenase (quinone): wrbA.
L-Valine <=> 3-Methyl-2-oxobutanoic acid. L-Valine + Pyruvate <=> 3-Methyl-2-oxobutanoic acid + L-Alanine (R01215, EC 2.6.1.66). Catalysed by alanine-synthesizing transaminase: CI807_15705.
L-Valine <=> 3-Methyl-2-oxobutanoic acid. L-Valine + H2O + NAD+ <=> 3-Methyl-2-oxobutanoic acid + Ammonia + NADH + H+ (R01434, EC 1.4.1.9). Catalysed by leucine dehydrogenase: CI807_12025.
L-Isoleucine <=> (S)-3-Methyl-2-oxopentanoic acid. L-Isoleucine + NAD+ + H2O <=> (S)-3-Methyl-2-oxopentanoic acid + Ammonia + NADH + H+ (R02196, EC 1.4.1.9). Catalysed by leucine dehydrogenase: CI807_12025.
2-Oxoglutarate <=> Succinyl-CoA. 2-Oxoglutarate + CoA + NAD+ <=> Succinyl-CoA + CO2 + NADH + H+ (R08549, EC 1.2.1.105). Catalysed by 2-oxoglutarate dehydrogenase E1 component: CI807_16100; dihydrolipoyl dehydrogenase: lpdA; 2-oxoglutarate dehydrogenase E2 component (dihydrolipoamide succinyltransferase): CI807_16105.
L-Glutamate <=> 2-Oxoglutarate. 2 L-Glutamate + NADP+ <=> L-Glutamine + 2-Oxoglutarate + NADPH + H+ (R00114, EC 1.4.1.13). Catalysed by glutamate synthase (NADPH) large chain: CI807_08775; glutamate synthase (NADPH) small chain: CI807_08780.
L-Glutamate <=> L-Glutamyl 5-phosphate. ATP + L-Glutamate <=> ADP + L-Glutamyl 5-phosphate (R00239, EC 2.7.2.11). Catalysed by glutamate 5-kinase: CI807_00795.
L-Glutamate <=> N-Acetyl-L-glutamate. Acetyl-CoA + L-Glutamate <=> CoA + N-Acetyl-L-glutamate (R00259, EC 2.3.1.1). Catalysed by glutamate N-acetyltransferase / amino-acid N-acetyltransferase: CI807_30900; amino-acid N-acetyltransferase: argA (CI807_05020).
N-Acetyl-L-glutamate <=> N-Acetyl-L-glutamate 5-phosphate. ATP + N-Acetyl-L-glutamate <=> ADP + N-Acetyl-L-glutamate 5-phosphate (R02649, EC 2.7.2.8). Catalysed by acetylglutamate kinase: argB (CI807_05650).
L-Glutamate + L-Aspartate 4-semialdehyde <=> 2-Oxoglutarate + L-2,4-Diaminobutanoate (R06977, EC 2.6.1.76). Catalysed by diaminobutyrate-2-oxoglutarate transaminase: CI807_27995.
Uroporphyrinogen I <=> Coproporphyrinogen I. Uroporphyrinogen I <=> Coproporphyrinogen I + 4 CO2 (R04972, EC 4.1.1.37). Catalysed by uroporphyrinogen decarboxylase: CI807_08785.
Protoporphyrin <=> Magnesium protoporphyrin. ATP + Protoporphyrin + Magnesium cation + H2O <=> ADP + Orthophosphate + Magnesium protoporphyrin + 2 H+ (R03877, EC 6.6.1.1). Catalysed by magnesium chelatase subunit I: CI807_20130.
Heme <=> Heme O. Heme + H2O + trans,trans-Farnesyl diphosphate <=> Heme O + Diphosphate (R07411, EC 2.5.1.141). Catalysed by heme o synthase: CI807_00600, CI807_06785.
Heme O <=> Heme A. Heme O + H2O + 2 Acceptor <=> Heme A + 2 Reduced acceptor (R07412, EC 1.17.99.9). Catalysed by heme a synthase: CI807_06780.
Heme <=> Biliverdin-IX-delta. Heme + 3 Reduced acceptor + 3 Oxygen <=> Biliverdin-IX-delta + CO + Fe2+ + 3 Acceptor + 3 H2O (R11816, EC 1.14.99.58). Catalysed by heme oxygenase (biliverdin-IX-beta and delta-forming): CI807_31080; heme oxygenase (biliverdin-IX-beta and delta-forming): CI807_31175.
3-Phospho-D-glycerate <=> 3-Phospho-D-glyceroyl phosphate. ATP + 3-Phospho-D-glycerate <=> ADP + 3-Phospho-D-glyceroyl phosphate (R01512, EC 2.7.2.3). Catalysed by phosphoglycerate kinase: pgk (CI807_04175).
3-Phospho-D-glycerate <=> 3-Phosphonooxypyruvate. 3-Phospho-D-glycerate + NAD+ <=> 3-Phosphonooxypyruvate + NADH + H+ (R01513, EC 1.1.1.95). Catalysed by D-3-phosphoglycerate dehydrogenase / 2-oxoglutarate reductase: CI807_04855, CI807_18560.
L-Serine <=> Pyruvate. L-Serine <=> Pyruvate + Ammonia (R00220, EC 4.3.1.17, 4.3.1.19). Catalysed by L-serine dehydratase: CI807_04055, CI807_12075, CI807_30715; threonine dehydratase: ilvA (CI807_04820), ilvA (CI807_20450).
L-Serine <=> O-Phospho-L-serine. O-Phospho-L-serine + H2O <=> L-Serine + Orthophosphate (R00582, EC 3.1.3.3). Catalysed by phosphoserine phosphatase: serB (CI807_09225); phosphoserine / homoserine phosphotransferase: thrH.
O-Phospho-L-serine <=> 3-Phosphonooxypyruvate. O-Phospho-L-serine + 2-Oxoglutarate <=> 3-Phosphonooxypyruvate + L-Glutamate (R04173, EC 2.6.1.52). Catalysed by phosphoserine aminotransferase: CI807_15265.
L-Serine <=> L-Cysteine. L-Serine + Hydrogen sulfide <=> L-Cysteine + H2O (R00891, EC 4.2.1.22). Catalysed by cystathionine beta-synthase: CI807_23465.
L-Serine <=> L-Cystathionine. L-Serine + L-Homocysteine <=> L-Cystathionine + H2O (R01290, EC 4.2.1.22). Catalysed by cystathionine beta-synthase: CI807_23465.
L-Cystathionine <=> L-Cysteine. L-Cystathionine + H2O <=> L-Cysteine + Ammonia + 2-Oxobutanoate (R01001, EC 4.4.1.1). Catalysed by cystathionine gamma-lyase: CI807_23470.
L-Cystathionine <=> L-Homocysteine. L-Cystathionine + H2O <=> L-Homocysteine + Ammonia + Pyruvate (R01286, EC 4.4.1.13). Catalysed by cysteine-S-conjugate beta-lyase: CI807_19145, metC (CI807_21090); cysteine-S-conjugate beta-lyase: CI807_21025.
L-Homocysteine <=> L-Methionine. 5-Methyltetrahydrofolate + L-Homocysteine <=> Tetrahydrofolate + L-Methionine (R00946, EC 2.1.1.13). Catalysed by 5-methyltetrahydrofolate--homocysteine methyltransferase: CI807_20080.
2-(2'-Methylthio)ethylmalic acid <=> 3-(2'-Methylthio)ethylmalic acid (R08620, EC 4.2.1.170). Catalysed by 3-isopropylmalate/(R)-2-methylmalate dehydratase large subunit: leuC.
2-Oxo-5-methylthiopentanoic acid <=> Homomethionine. 2-Oxo-5-methylthiopentanoic acid + L-Amino acid <=> Homomethionine + 2-Oxo acid (R08622, EC 2.6.1.-). Catalysed by branched-chain amino acid aminotransferase: CI807_26665.
L-Homocysteine <=> L-Methionine. 5-Methyltetrahydropteroyltri-L-glutamate + L-Homocysteine <=> Tetrahydropteroyltri-L-glutamate + L-Methionine (R04405, EC 2.1.1.14). Catalysed by 5-methyltetrahydropteroyltriglutamate--homocysteine methyltransferase: CI807_21460.
D-Glycerate <=> 2-Phospho-D-glycerate. D-Glycerate + ATP <=> 2-Phospho-D-glycerate + ADP (R08572, EC 2.7.1.165). Catalysed by glycerate 2-kinase: CI807_22745; glycerate 2-kinase: CI807_16000.
2-Phospho-D-glycerate <=> Phosphoenolpyruvate. 2-Phospho-D-glycerate <=> Phosphoenolpyruvate + H2O (R00658, EC 4.2.1.11). Catalysed by enolase 1/2/3: CI807_13325.
2-Phospho-D-glycerate <=> 3-Phospho-D-glycerate (R01518, EC 5.4.2.12). Catalysed by 2,3-bisphosphoglycerate-independent phosphoglycerate mutase: CI807_08360.
Ammonia <=> Carbamoyl phosphate. ATP + Ammonia + HCO3- <=> ADP + Carbamoyl phosphate + H2O (R00150, EC 2.7.2.2). Catalysed by carbamate kinase: arcC (CI807_30690).
Ammonia <=> L-Glutamine. L-Glutamine + H2O <=> L-Glutamate + Ammonia (R00256, EC 3.5.1.2, 3.5.1.38, 6.3.5.5). Catalysed by glutaminase: CI807_24410; carbamoyl-phosphate synthase large subunit: carB; carbamoyl-phosphate synthase small subunit: CI807_01905; glutamin-(asparagin-)ase: CI807_26910.
L-Proline <=> (S)-1-Pyrroline-5-carboxylate. L-Proline + NAD+ <=> (S)-1-Pyrroline-5-carboxylate + NADH + H+ (R01248, EC 1.5.1.2). Catalysed by pyrroline-5-carboxylate reductase: CI807_04500, CI807_23420.
L-Proline <=> (S)-1-Pyrroline-5-carboxylate. L-Proline + NADP+ <=> (S)-1-Pyrroline-5-carboxylate + NADPH + H+ (R01251, EC 1.5.1.2). Catalysed by pyrroline-5-carboxylate reductase: CI807_04500, CI807_23420.
L-Proline <=> (S)-1-Pyrroline-5-carboxylate. L-Proline + Quinone <=> (S)-1-Pyrroline-5-carboxylate + Hydroquinone (R01253, EC 1.5.5.2). Catalysed by proline dehydrogenase: CI807_10915; RHH-type transcriptional regulator, proline utilization regulon repressor / proline dehydrogenase / delta 1-pyrroline-5-carboxylate dehydrogenase: putA (CI807_08960).
ATP + Glycerol <=> ADP + sn-Glycerol 3-phosphate (R00847, EC 2.7.1.30). Catalysed by glycerol kinase: glpK (CI807_12665), CI807_19125.
Links Triacylglycerol and 1,2-Diacyl-sn-glycerol. Triacylglycerol + H2O <=> 1,2-Diacyl-sn-glycerol + Fatty acid (R02250, EC 3.1.1.3). Catalysed by triacylglycerol lipase: CI807_09565.
Phosphatidate <=> CDP-diacylglycerol. CDP-diacylglycerol + H2O <=> CMP + Phosphatidate (R01797, EC 3.6.1.26). Catalysed by CDP-diacylglycerol pyrophosphatase: CI807_22060.
CDP-diacylglycerol <=> Phosphatidylserine. CDP-diacylglycerol + L-Serine <=> CMP + Phosphatidylserine (R01800, EC 2.7.8.8). Catalysed by CDP-diacylglycerol---serine O-phosphatidyltransferase: pssA (CI807_21620); CDP-diacylglycerol---serine O-phosphatidyltransferase: pssA (CI807_01655).
Phosphatidylserine <=> Phosphatidylethanolamine. Phosphatidylserine <=> Phosphatidylethanolamine + CO2 (R02055, EC 4.1.1.65). Catalysed by phosphatidylserine decarboxylase: psd (CI807_09230).
Phosphatidate <=> CDP-diacylglycerol. CTP + Phosphatidate <=> Diphosphate + CDP-diacylglycerol (R01799, EC 2.7.7.41). Catalysed by phosphatidate cytidylyltransferase: CI807_06290, CI807_13250.
CDP-diacylglycerol <=> Phosphatidylcholine. CDP-diacylglycerol + Choline <=> CMP + Phosphatidylcholine (R05794, EC 2.7.8.24). Catalysed by phosphatidylcholine synthase: CI807_20685.
Phosphatidate <=> 1-Acyl-sn-glycerol 3-phosphate. Phosphatidate + CoA <=> 1-Acyl-sn-glycerol 3-phosphate + Acyl-CoA (R02241, EC 2.3.1.51). Catalysed by 1-acyl-sn-glycerol-3-phosphate acyltransferase: CI807_06485, CI807_29500.
1,2-Diacyl-sn-glycerol <=> Phosphatidate. ATP + 1,2-Diacyl-sn-glycerol <=> ADP + Phosphatidate (R02240, EC 2.7.1.107). Catalysed by diacylglycerol kinase (ATP): CI807_12855.
ADP <=> ATP. ATP + NDP <=> ADP + Nucleoside triphosphate (R00331, EC 2.7.4.6). Catalysed by nucleoside-diphosphate kinase: CI807_00355.
L-Ornithine <=> L-Glutamate 5-semialdehyde. L-Ornithine + 2-Oxoglutarate <=> L-Glutamate 5-semialdehyde + L-Glutamate (R00667, EC 2.6.1.13). Catalysed by ornithine--oxo-acid transaminase: rocD (CI807_24460).
L-Glutamate 5-semialdehyde <=> L-Glutamyl 5-phosphate. L-Glutamate 5-semialdehyde + Orthophosphate + NADP+ <=> L-Glutamyl 5-phosphate + NADPH + H+ (R03313, EC 1.2.1.41). Catalysed by glutamate-5-semialdehyde dehydrogenase: CI807_02560.
